One subsystem of ecModel (SysBioChalmers/EnzymeConstrained_humanModels), a genome-scale metabolic model of Homo sapiens: 706 reactions and 7 genes (part 4 of 4).

- 0.0095785 prot_Q9ULC5 [extracellular] + pmet_HMR_0381 [cytosol] → (11Z,14Z,17Z)-eicosatrienoyl-CoA [cytosol] + AMP [cytosol] + PPi [cytosol]. (No5), encoded by ACSL5.
- 13,16,19-docosatrienoic acid + ATP + CoA → pmet_HMR_0385 in the cytosol. (arm), encoded by ACSL4 or ACSL3 or SLC27A2 or ACSL1 or ACSL5.
- 0.0095785 prot_O60488 [extracellular] + pmet_HMR_0385 [cytosol] → 13,16,19-docosatrienoyl-CoA [cytosol] + AMP [cytosol] + PPi [cytosol]. (No1), encoded by ACSL4.
- 13,16,19-docosatrienoyl-CoA + AMP + PPi → pmet_HMR_0385_REV in the cytosol. (reversible) (arm), encoded by ACSL4 or ACSL3 or SLC27A2 or ACSL1 or ACSL5.
- 0.00023148 prot_O60488 [extracellular] + pmet_HMR_0385_REV [cytosol] → 13,16,19-docosatrienoic acid [cytosol] + ATP [cytosol] + CoA [cytosol]. (reversible) (No1), encoded by ACSL4.
- 0.00023148 prot_O95573 [extracellular] + pmet_HMR_0385_REV [cytosol] → 13,16,19-docosatrienoic acid [cytosol] + ATP [cytosol] + CoA [cytosol]. (reversible) (No2), encoded by ACSL3.
- 0.00023148 prot_O14975 [extracellular] + pmet_HMR_0385_REV [cytosol] → 13,16,19-docosatrienoic acid [cytosol] + ATP [cytosol] + CoA [cytosol]. (reversible) (No3), encoded by SLC27A2.
- 0.00023148 prot_P33121 [extracellular] + pmet_HMR_0385_REV [cytosol] → 13,16,19-docosatrienoic acid [cytosol] + ATP [cytosol] + CoA [cytosol]. (reversible) (No4), encoded by ACSL1.
- 0.00023148 prot_Q9ULC5 [extracellular] + pmet_HMR_0385_REV [cytosol] → 13,16,19-docosatrienoic acid [cytosol] + ATP [cytosol] + CoA [cytosol]. (reversible) (No5), encoded by ACSL5.
- 0.0095785 prot_O95573 [extracellular] + pmet_HMR_0385 [cytosol] → 13,16,19-docosatrienoyl-CoA [cytosol] + AMP [cytosol] + PPi [cytosol]. (No2), encoded by ACSL3.
- 0.0095785 prot_O14975 [extracellular] + pmet_HMR_0385 [cytosol] → 13,16,19-docosatrienoyl-CoA [cytosol] + AMP [cytosol] + PPi [cytosol]. (No3), encoded by SLC27A2.
- 0.0095785 prot_P33121 [extracellular] + pmet_HMR_0385 [cytosol] → 13,16,19-docosatrienoyl-CoA [cytosol] + AMP [cytosol] + PPi [cytosol]. (No4), encoded by ACSL1.
- 0.0095785 prot_Q9ULC5 [extracellular] + pmet_HMR_0385 [cytosol] → 13,16,19-docosatrienoyl-CoA [cytosol] + AMP [cytosol] + PPi [cytosol]. (No5), encoded by ACSL5.
- 10,13,16,19-docosatetraenoic acid + ATP + CoA → pmet_HMR_0389 in the cytosol. (arm), encoded by ACSL4 or ACSL3 or SLC27A2 or ACSL1 or ACSL5.
- 0.0095785 prot_O60488 [extracellular] + pmet_HMR_0389 [cytosol] → 10,13,16,19-docosatetraenoyl-CoA [cytosol] + AMP [cytosol] + PPi [cytosol]. (No1), encoded by ACSL4.
- 10,13,16,19-docosatetraenoyl-CoA + AMP + PPi → pmet_HMR_0389_REV in the cytosol. (reversible) (arm), encoded by ACSL4 or ACSL3 or SLC27A2 or ACSL1 or ACSL5.
- 0.00023148 prot_O60488 [extracellular] + pmet_HMR_0389_REV [cytosol] → 10,13,16,19-docosatetraenoic acid [cytosol] + ATP [cytosol] + CoA [cytosol]. (reversible) (No1), encoded by ACSL4.
- 0.00023148 prot_O95573 [extracellular] + pmet_HMR_0389_REV [cytosol] → 10,13,16,19-docosatetraenoic acid [cytosol] + ATP [cytosol] + CoA [cytosol]. (reversible) (No2), encoded by ACSL3.
- 0.00023148 prot_O14975 [extracellular] + pmet_HMR_0389_REV [cytosol] → 10,13,16,19-docosatetraenoic acid [cytosol] + ATP [cytosol] + CoA [cytosol]. (reversible) (No3), encoded by SLC27A2.
- 0.00023148 prot_P33121 [extracellular] + pmet_HMR_0389_REV [cytosol] → 10,13,16,19-docosatetraenoic acid [cytosol] + ATP [cytosol] + CoA [cytosol]. (reversible) (No4), encoded by ACSL1.
- 0.00023148 prot_Q9ULC5 [extracellular] + pmet_HMR_0389_REV [cytosol] → 10,13,16,19-docosatetraenoic acid [cytosol] + ATP [cytosol] + CoA [cytosol]. (reversible) (No5), encoded by ACSL5.
- 0.0095785 prot_O95573 [extracellular] + pmet_HMR_0389 [cytosol] → 10,13,16,19-docosatetraenoyl-CoA [cytosol] + AMP [cytosol] + PPi [cytosol]. (No2), encoded by ACSL3.
- 0.0095785 prot_O14975 [extracellular] + pmet_HMR_0389 [cytosol] → 10,13,16,19-docosatetraenoyl-CoA [cytosol] + AMP [cytosol] + PPi [cytosol]. (No3), encoded by SLC27A2.
- 0.0095785 prot_P33121 [extracellular] + pmet_HMR_0389 [cytosol] → 10,13,16,19-docosatetraenoyl-CoA [cytosol] + AMP [cytosol] + PPi [cytosol]. (No4), encoded by ACSL1.
- 0.0095785 prot_Q9ULC5 [extracellular] + pmet_HMR_0389 [cytosol] → 10,13,16,19-docosatetraenoyl-CoA [cytosol] + AMP [cytosol] + PPi [cytosol]. (No5), encoded by ACSL5.
- 12,15,18,21-tetracosatetraenoic acid + ATP + CoA → pmet_HMR_0393 in the cytosol. (arm), encoded by ACSL4 or ACSL3 or SLC27A2 or ACSL1 or ACSL5.
- 0.0095785 prot_O60488 [extracellular] + pmet_HMR_0393 [cytosol] → 12,15,18,21-tetracosatetraenoyl-CoA [cytosol] + AMP [cytosol] + PPi [cytosol]. (No1), encoded by ACSL4.
- 12,15,18,21-tetracosatetraenoyl-CoA + AMP + PPi → pmet_HMR_0393_REV in the cytosol. (reversible) (arm), encoded by ACSL4 or ACSL3 or SLC27A2 or ACSL1 or ACSL5.
- 0.00023148 prot_O60488 [extracellular] + pmet_HMR_0393_REV [cytosol] → 12,15,18,21-tetracosatetraenoic acid [cytosol] + ATP [cytosol] + CoA [cytosol]. (reversible) (No1), encoded by ACSL4.
- 0.00023148 prot_O95573 [extracellular] + pmet_HMR_0393_REV [cytosol] → 12,15,18,21-tetracosatetraenoic acid [cytosol] + ATP [cytosol] + CoA [cytosol]. (reversible) (No2), encoded by ACSL3.
- 0.00023148 prot_O14975 [extracellular] + pmet_HMR_0393_REV [cytosol] → 12,15,18,21-tetracosatetraenoic acid [cytosol] + ATP [cytosol] + CoA [cytosol]. (reversible) (No3), encoded by SLC27A2.
- 0.00023148 prot_P33121 [extracellular] + pmet_HMR_0393_REV [cytosol] → 12,15,18,21-tetracosatetraenoic acid [cytosol] + ATP [cytosol] + CoA [cytosol]. (reversible) (No4), encoded by ACSL1.
- 0.00023148 prot_Q9ULC5 [extracellular] + pmet_HMR_0393_REV [cytosol] → 12,15,18,21-tetracosatetraenoic acid [cytosol] + ATP [cytosol] + CoA [cytosol]. (reversible) (No5), encoded by ACSL5.
- 0.0095785 prot_O95573 [extracellular] + pmet_HMR_0393 [cytosol] → 12,15,18,21-tetracosatetraenoyl-CoA [cytosol] + AMP [cytosol] + PPi [cytosol]. (No2), encoded by ACSL3.
- 0.0095785 prot_O14975 [extracellular] + pmet_HMR_0393 [cytosol] → 12,15,18,21-tetracosatetraenoyl-CoA [cytosol] + AMP [cytosol] + PPi [cytosol]. (No3), encoded by SLC27A2.
- 0.0095785 prot_P33121 [extracellular] + pmet_HMR_0393 [cytosol] → 12,15,18,21-tetracosatetraenoyl-CoA [cytosol] + AMP [cytosol] + PPi [cytosol]. (No4), encoded by ACSL1.
- 0.0095785 prot_Q9ULC5 [extracellular] + pmet_HMR_0393 [cytosol] → 12,15,18,21-tetracosatetraenoyl-CoA [cytosol] + AMP [cytosol] + PPi [cytosol]. (No5), encoded by ACSL5.
- AMP + linoleoyl-CoA + PPi → pmet_HMR_0397 in the cytosol. (arm), encoded by ACSL4 or ACSL3 or SLC27A2 or ACSL1 or ACSL5.
- 0.00023148 prot_O60488 [extracellular] + pmet_HMR_0397 [cytosol] → ATP [cytosol] + CoA [cytosol] + linoleate [cytosol]. (No1), encoded by ACSL4.
- ATP + CoA + linoleate → pmet_HMR_0397_REV in the cytosol. (reversible) (arm), encoded by ACSL4 or ACSL3 or SLC27A2 or ACSL1 or ACSL5.
- 0.0095785 prot_O60488 [extracellular] + pmet_HMR_0397_REV [cytosol] → AMP [cytosol] + linoleoyl-CoA [cytosol] + PPi [cytosol]. (reversible) (No1), encoded by ACSL4.
- 0.0095785 prot_O95573 [extracellular] + pmet_HMR_0397_REV [cytosol] → AMP [cytosol] + linoleoyl-CoA [cytosol] + PPi [cytosol]. (reversible) (No2), encoded by ACSL3.
- 0.0095785 prot_O14975 [extracellular] + pmet_HMR_0397_REV [cytosol] → AMP [cytosol] + linoleoyl-CoA [cytosol] + PPi [cytosol]. (reversible) (No3), encoded by SLC27A2.
- 0.0095785 prot_P33121 [extracellular] + pmet_HMR_0397_REV [cytosol] → AMP [cytosol] + linoleoyl-CoA [cytosol] + PPi [cytosol]. (reversible) (No4), encoded by ACSL1.
- 0.0095785 prot_Q9ULC5 [extracellular] + pmet_HMR_0397_REV [cytosol] → AMP [cytosol] + linoleoyl-CoA [cytosol] + PPi [cytosol]. (reversible) (No5), encoded by ACSL5.
- 0.00023148 prot_O95573 [extracellular] + pmet_HMR_0397 [cytosol] → ATP [cytosol] + CoA [cytosol] + linoleate [cytosol]. (No2), encoded by ACSL3.
- 0.00023148 prot_O14975 [extracellular] + pmet_HMR_0397 [cytosol] → ATP [cytosol] + CoA [cytosol] + linoleate [cytosol]. (No3), encoded by SLC27A2.
- 0.00023148 prot_P33121 [extracellular] + pmet_HMR_0397 [cytosol] → ATP [cytosol] + CoA [cytosol] + linoleate [cytosol]. (No4), encoded by ACSL1.
- 0.00023148 prot_Q9ULC5 [extracellular] + pmet_HMR_0397 [cytosol] → ATP [cytosol] + CoA [cytosol] + linoleate [cytosol]. (No5), encoded by ACSL5.
- AMP + gamma-linolenoyl-CoA + PPi → pmet_HMR_0401 in the cytosol. (arm), encoded by ACSL4 or ACSL3 or SLC27A2 or ACSL1 or ACSL5.
- 0.00023148 prot_O60488 [extracellular] + pmet_HMR_0401 [cytosol] → ATP [cytosol] + CoA [cytosol] + gamma-linolenate [cytosol]. (No1), encoded by ACSL4.
- ATP + CoA + gamma-linolenate → pmet_HMR_0401_REV in the cytosol. (reversible) (arm), encoded by ACSL4 or ACSL3 or SLC27A2 or ACSL1 or ACSL5.
- 0.0095785 prot_O60488 [extracellular] + pmet_HMR_0401_REV [cytosol] → AMP [cytosol] + gamma-linolenoyl-CoA [cytosol] + PPi [cytosol]. (reversible) (No1), encoded by ACSL4.
- 0.0095785 prot_O95573 [extracellular] + pmet_HMR_0401_REV [cytosol] → AMP [cytosol] + gamma-linolenoyl-CoA [cytosol] + PPi [cytosol]. (reversible) (No2), encoded by ACSL3.
- 0.0095785 prot_O14975 [extracellular] + pmet_HMR_0401_REV [cytosol] → AMP [cytosol] + gamma-linolenoyl-CoA [cytosol] + PPi [cytosol]. (reversible) (No3), encoded by SLC27A2.
- 0.0095785 prot_P33121 [extracellular] + pmet_HMR_0401_REV [cytosol] → AMP [cytosol] + gamma-linolenoyl-CoA [cytosol] + PPi [cytosol]. (reversible) (No4), encoded by ACSL1.
- 0.0095785 prot_Q9ULC5 [extracellular] + pmet_HMR_0401_REV [cytosol] → AMP [cytosol] + gamma-linolenoyl-CoA [cytosol] + PPi [cytosol]. (reversible) (No5), encoded by ACSL5.
- 0.00023148 prot_O95573 [extracellular] + pmet_HMR_0401 [cytosol] → ATP [cytosol] + CoA [cytosol] + gamma-linolenate [cytosol]. (No2), encoded by ACSL3.
- 0.00023148 prot_O14975 [extracellular] + pmet_HMR_0401 [cytosol] → ATP [cytosol] + CoA [cytosol] + gamma-linolenate [cytosol]. (No3), encoded by SLC27A2.
- 0.00023148 prot_P33121 [extracellular] + pmet_HMR_0401 [cytosol] → ATP [cytosol] + CoA [cytosol] + gamma-linolenate [cytosol]. (No4), encoded by ACSL1.
- 0.00023148 prot_Q9ULC5 [extracellular] + pmet_HMR_0401 [cytosol] → ATP [cytosol] + CoA [cytosol] + gamma-linolenate [cytosol]. (No5), encoded by ACSL5.
- AMP + dihomo-gamma-linolenoyl-CoA + PPi → pmet_HMR_0405 in the cytosol. (arm), encoded by ACSL4 or ACSL3 or SLC27A2 or ACSL1 or ACSL5.
- 0.00023148 prot_O60488 [extracellular] + pmet_HMR_0405 [cytosol] → ATP [cytosol] + CoA [cytosol] + dihomo-gamma-linolenate [cytosol]. (No1), encoded by ACSL4.
- ATP + CoA + dihomo-gamma-linolenate → pmet_HMR_0405_REV in the cytosol. (reversible) (arm), encoded by ACSL4 or ACSL3 or SLC27A2 or ACSL1 or ACSL5.
- 0.0095785 prot_O60488 [extracellular] + pmet_HMR_0405_REV [cytosol] → AMP [cytosol] + dihomo-gamma-linolenoyl-CoA [cytosol] + PPi [cytosol]. (reversible) (No1), encoded by ACSL4.
- 0.0095785 prot_O95573 [extracellular] + pmet_HMR_0405_REV [cytosol] → AMP [cytosol] + dihomo-gamma-linolenoyl-CoA [cytosol] + PPi [cytosol]. (reversible) (No2), encoded by ACSL3.
- 0.0095785 prot_O14975 [extracellular] + pmet_HMR_0405_REV [cytosol] → AMP [cytosol] + dihomo-gamma-linolenoyl-CoA [cytosol] + PPi [cytosol]. (reversible) (No3), encoded by SLC27A2.
- 0.0095785 prot_P33121 [extracellular] + pmet_HMR_0405_REV [cytosol] → AMP [cytosol] + dihomo-gamma-linolenoyl-CoA [cytosol] + PPi [cytosol]. (reversible) (No4), encoded by ACSL1.
- 0.0095785 prot_Q9ULC5 [extracellular] + pmet_HMR_0405_REV [cytosol] → AMP [cytosol] + dihomo-gamma-linolenoyl-CoA [cytosol] + PPi [cytosol]. (reversible) (No5), encoded by ACSL5.
- 0.00023148 prot_O95573 [extracellular] + pmet_HMR_0405 [cytosol] → ATP [cytosol] + CoA [cytosol] + dihomo-gamma-linolenate [cytosol]. (No2), encoded by ACSL3.
- 0.00023148 prot_O14975 [extracellular] + pmet_HMR_0405 [cytosol] → ATP [cytosol] + CoA [cytosol] + dihomo-gamma-linolenate [cytosol]. (No3), encoded by SLC27A2.
- 0.00023148 prot_P33121 [extracellular] + pmet_HMR_0405 [cytosol] → ATP [cytosol] + CoA [cytosol] + dihomo-gamma-linolenate [cytosol]. (No4), encoded by ACSL1.
- 0.00023148 prot_Q9ULC5 [extracellular] + pmet_HMR_0405 [cytosol] → ATP [cytosol] + CoA [cytosol] + dihomo-gamma-linolenate [cytosol]. (No5), encoded by ACSL5.
- AMP + arachidonyl-CoA + PPi → pmet_HMR_0409 in the cytosol. (arm), encoded by ACSL4 or ACSL3 or SLC27A2 or ACSL1 or ACSL5.
- 0.00023148 prot_O60488 [extracellular] + pmet_HMR_0409 [cytosol] → arachidonate [cytosol] + ATP [cytosol] + CoA [cytosol]. (No1), encoded by ACSL4.
- arachidonate + ATP + CoA → pmet_HMR_0409_REV in the cytosol. (reversible) (arm), encoded by ACSL4 or ACSL3 or SLC27A2 or ACSL1 or ACSL5.
- 0.0095785 prot_O60488 [extracellular] + pmet_HMR_0409_REV [cytosol] → AMP [cytosol] + arachidonyl-CoA [cytosol] + PPi [cytosol]. (reversible) (No1), encoded by ACSL4.
- 0.0095785 prot_O95573 [extracellular] + pmet_HMR_0409_REV [cytosol] → AMP [cytosol] + arachidonyl-CoA [cytosol] + PPi [cytosol]. (reversible) (No2), encoded by ACSL3.
- 0.0095785 prot_O14975 [extracellular] + pmet_HMR_0409_REV [cytosol] → AMP [cytosol] + arachidonyl-CoA [cytosol] + PPi [cytosol]. (reversible) (No3), encoded by SLC27A2.
- 0.0095785 prot_P33121 [extracellular] + pmet_HMR_0409_REV [cytosol] → AMP [cytosol] + arachidonyl-CoA [cytosol] + PPi [cytosol]. (reversible) (No4), encoded by ACSL1.
- 0.0095785 prot_Q9ULC5 [extracellular] + pmet_HMR_0409_REV [cytosol] → AMP [cytosol] + arachidonyl-CoA [cytosol] + PPi [cytosol]. (reversible) (No5), encoded by ACSL5.
- 0.00023148 prot_O95573 [extracellular] + pmet_HMR_0409 [cytosol] → arachidonate [cytosol] + ATP [cytosol] + CoA [cytosol]. (No2), encoded by ACSL3.
- 0.00023148 prot_O14975 [extracellular] + pmet_HMR_0409 [cytosol] → arachidonate [cytosol] + ATP [cytosol] + CoA [cytosol]. (No3), encoded by SLC27A2.
- 0.00023148 prot_P33121 [extracellular] + pmet_HMR_0409 [cytosol] → arachidonate [cytosol] + ATP [cytosol] + CoA [cytosol]. (No4), encoded by ACSL1.
- 0.00023148 prot_Q9ULC5 [extracellular] + pmet_HMR_0409 [cytosol] → arachidonate [cytosol] + ATP [cytosol] + CoA [cytosol]. (No5), encoded by ACSL5.
- (7Z,10Z,13Z,16Z)-docosatetraenoyl-CoA + AMP + PPi → pmet_HMR_0413 in the cytosol. (arm), encoded by ACSL4 or ACSL3 or SLC27A2 or ACSL1 or ACSL5.
- 0.00023148 prot_O60488 [extracellular] + pmet_HMR_0413 [cytosol] → adrenic acid [cytosol] + ATP [cytosol] + CoA [cytosol]. (No1), encoded by ACSL4.
- adrenic acid + ATP + CoA → pmet_HMR_0413_REV in the cytosol. (reversible) (arm), encoded by ACSL4 or ACSL3 or SLC27A2 or ACSL1 or ACSL5.
- 0.0095785 prot_O60488 [extracellular] + pmet_HMR_0413_REV [cytosol] → (7Z,10Z,13Z,16Z)-docosatetraenoyl-CoA [cytosol] + AMP [cytosol] + PPi [cytosol]. (reversible) (No1), encoded by ACSL4.
- 0.0095785 prot_O95573 [extracellular] + pmet_HMR_0413_REV [cytosol] → (7Z,10Z,13Z,16Z)-docosatetraenoyl-CoA [cytosol] + AMP [cytosol] + PPi [cytosol]. (reversible) (No2), encoded by ACSL3.
- 0.0095785 prot_O14975 [extracellular] + pmet_HMR_0413_REV [cytosol] → (7Z,10Z,13Z,16Z)-docosatetraenoyl-CoA [cytosol] + AMP [cytosol] + PPi [cytosol]. (reversible) (No3), encoded by SLC27A2.
- 0.0095785 prot_P33121 [extracellular] + pmet_HMR_0413_REV [cytosol] → (7Z,10Z,13Z,16Z)-docosatetraenoyl-CoA [cytosol] + AMP [cytosol] + PPi [cytosol]. (reversible) (No4), encoded by ACSL1.
- 0.0095785 prot_Q9ULC5 [extracellular] + pmet_HMR_0413_REV [cytosol] → (7Z,10Z,13Z,16Z)-docosatetraenoyl-CoA [cytosol] + AMP [cytosol] + PPi [cytosol]. (reversible) (No5), encoded by ACSL5.
- 0.00023148 prot_O95573 [extracellular] + pmet_HMR_0413 [cytosol] → adrenic acid [cytosol] + ATP [cytosol] + CoA [cytosol]. (No2), encoded by ACSL3.
- 0.00023148 prot_O14975 [extracellular] + pmet_HMR_0413 [cytosol] → adrenic acid [cytosol] + ATP [cytosol] + CoA [cytosol]. (No3), encoded by SLC27A2.
- 0.00023148 prot_P33121 [extracellular] + pmet_HMR_0413 [cytosol] → adrenic acid [cytosol] + ATP [cytosol] + CoA [cytosol]. (No4), encoded by ACSL1.
- 0.00023148 prot_Q9ULC5 [extracellular] + pmet_HMR_0413 [cytosol] → adrenic acid [cytosol] + ATP [cytosol] + CoA [cytosol]. (No5), encoded by ACSL5.
- (9Z,12Z,15Z,18Z)-TTA + ATP + CoA → pmet_HMR_0417 in the cytosol. (arm), encoded by ACSL4 or ACSL3 or SLC27A2 or ACSL1 or ACSL5.
- 0.0095785 prot_O60488 [extracellular] + pmet_HMR_0417 [cytosol] → (9Z,12Z,15Z,18Z)-tetracosatetraenoyl-CoA [cytosol] + AMP [cytosol] + PPi [cytosol]. (No1), encoded by ACSL4.
- (9Z,12Z,15Z,18Z)-tetracosatetraenoyl-CoA + AMP + PPi → pmet_HMR_0417_REV in the cytosol. (reversible) (arm), encoded by ACSL4 or ACSL3 or SLC27A2 or ACSL1 or ACSL5.
- 0.00023148 prot_O60488 [extracellular] + pmet_HMR_0417_REV [cytosol] → (9Z,12Z,15Z,18Z)-TTA [cytosol] + ATP [cytosol] + CoA [cytosol]. (reversible) (No1), encoded by ACSL4.
- 0.00023148 prot_O95573 [extracellular] + pmet_HMR_0417_REV [cytosol] → (9Z,12Z,15Z,18Z)-TTA [cytosol] + ATP [cytosol] + CoA [cytosol]. (reversible) (No2), encoded by ACSL3.
- 0.00023148 prot_O14975 [extracellular] + pmet_HMR_0417_REV [cytosol] → (9Z,12Z,15Z,18Z)-TTA [cytosol] + ATP [cytosol] + CoA [cytosol]. (reversible) (No3), encoded by SLC27A2.
- 0.00023148 prot_P33121 [extracellular] + pmet_HMR_0417_REV [cytosol] → (9Z,12Z,15Z,18Z)-TTA [cytosol] + ATP [cytosol] + CoA [cytosol]. (reversible) (No4), encoded by ACSL1.
- 0.00023148 prot_Q9ULC5 [extracellular] + pmet_HMR_0417_REV [cytosol] → (9Z,12Z,15Z,18Z)-TTA [cytosol] + ATP [cytosol] + CoA [cytosol]. (reversible) (No5), encoded by ACSL5.
- 0.0095785 prot_O95573 [extracellular] + pmet_HMR_0417 [cytosol] → (9Z,12Z,15Z,18Z)-tetracosatetraenoyl-CoA [cytosol] + AMP [cytosol] + PPi [cytosol]. (No2), encoded by ACSL3.
- 0.0095785 prot_O14975 [extracellular] + pmet_HMR_0417 [cytosol] → (9Z,12Z,15Z,18Z)-tetracosatetraenoyl-CoA [cytosol] + AMP [cytosol] + PPi [cytosol]. (No3), encoded by SLC27A2.
- 0.0095785 prot_P33121 [extracellular] + pmet_HMR_0417 [cytosol] → (9Z,12Z,15Z,18Z)-tetracosatetraenoyl-CoA [cytosol] + AMP [cytosol] + PPi [cytosol]. (No4), encoded by ACSL1.
- 0.0095785 prot_Q9ULC5 [extracellular] + pmet_HMR_0417 [cytosol] → (9Z,12Z,15Z,18Z)-tetracosatetraenoyl-CoA [cytosol] + AMP [cytosol] + PPi [cytosol]. (No5), encoded by ACSL5.
- (6Z,9Z,12Z,15Z,18Z)-TPA + ATP + CoA → pmet_HMR_0421 in the cytosol. (arm), encoded by ACSL4 or ACSL3 or SLC27A2 or ACSL1 or ACSL5.
- 0.0095785 prot_O60488 [extracellular] + pmet_HMR_0421 [cytosol] → (6Z,9Z,12Z,15Z,18Z)-tetracosapentaenoyl-CoA [cytosol] + AMP [cytosol] + PPi [cytosol]. (No1), encoded by ACSL4.
- (6Z,9Z,12Z,15Z,18Z)-tetracosapentaenoyl-CoA + AMP + PPi → pmet_HMR_0421_REV in the cytosol. (reversible) (arm), encoded by ACSL4 or ACSL3 or SLC27A2 or ACSL1 or ACSL5.
- 0.00023148 prot_O60488 [extracellular] + pmet_HMR_0421_REV [cytosol] → (6Z,9Z,12Z,15Z,18Z)-TPA [cytosol] + ATP [cytosol] + CoA [cytosol]. (reversible) (No1), encoded by ACSL4.
- 0.00023148 prot_O95573 [extracellular] + pmet_HMR_0421_REV [cytosol] → (6Z,9Z,12Z,15Z,18Z)-TPA [cytosol] + ATP [cytosol] + CoA [cytosol]. (reversible) (No2), encoded by ACSL3.
- 0.00023148 prot_O14975 [extracellular] + pmet_HMR_0421_REV [cytosol] → (6Z,9Z,12Z,15Z,18Z)-TPA [cytosol] + ATP [cytosol] + CoA [cytosol]. (reversible) (No3), encoded by SLC27A2.
- 0.00023148 prot_P33121 [extracellular] + pmet_HMR_0421_REV [cytosol] → (6Z,9Z,12Z,15Z,18Z)-TPA [cytosol] + ATP [cytosol] + CoA [cytosol]. (reversible) (No4), encoded by ACSL1.
- 0.00023148 prot_Q9ULC5 [extracellular] + pmet_HMR_0421_REV [cytosol] → (6Z,9Z,12Z,15Z,18Z)-TPA [cytosol] + ATP [cytosol] + CoA [cytosol]. (reversible) (No5), encoded by ACSL5.
- 0.0095785 prot_O95573 [extracellular] + pmet_HMR_0421 [cytosol] → (6Z,9Z,12Z,15Z,18Z)-tetracosapentaenoyl-CoA [cytosol] + AMP [cytosol] + PPi [cytosol]. (No2), encoded by ACSL3.
- 0.0095785 prot_O14975 [extracellular] + pmet_HMR_0421 [cytosol] → (6Z,9Z,12Z,15Z,18Z)-tetracosapentaenoyl-CoA [cytosol] + AMP [cytosol] + PPi [cytosol]. (No3), encoded by SLC27A2.
- 0.0095785 prot_P33121 [extracellular] + pmet_HMR_0421 [cytosol] → (6Z,9Z,12Z,15Z,18Z)-tetracosapentaenoyl-CoA [cytosol] + AMP [cytosol] + PPi [cytosol]. (No4), encoded by ACSL1.
- 0.0095785 prot_Q9ULC5 [extracellular] + pmet_HMR_0421 [cytosol] → (6Z,9Z,12Z,15Z,18Z)-tetracosapentaenoyl-CoA [cytosol] + AMP [cytosol] + PPi [cytosol]. (No5), encoded by ACSL5.
- (4Z,7Z,10Z,13Z,16Z)-DPA + ATP + CoA → pmet_HMR_0425 in the cytosol. (arm), encoded by ACSL4 or ACSL3 or SLC27A2 or ACSL1 or ACSL5.
- 0.0095785 prot_O60488 [extracellular] + pmet_HMR_0425 [cytosol] → (4Z,7Z,10Z,13Z,16Z)-docosapentaenoyl-CoA [cytosol] + AMP [cytosol] + PPi [cytosol]. (No1), encoded by ACSL4.
- (4Z,7Z,10Z,13Z,16Z)-docosapentaenoyl-CoA + AMP + PPi → pmet_HMR_0425_REV in the cytosol. (reversible) (arm), encoded by ACSL4 or ACSL3 or SLC27A2 or ACSL1 or ACSL5.
- 0.00023148 prot_O60488 [extracellular] + pmet_HMR_0425_REV [cytosol] → (4Z,7Z,10Z,13Z,16Z)-DPA [cytosol] + ATP [cytosol] + CoA [cytosol]. (reversible) (No1), encoded by ACSL4.
- 0.00023148 prot_O95573 [extracellular] + pmet_HMR_0425_REV [cytosol] → (4Z,7Z,10Z,13Z,16Z)-DPA [cytosol] + ATP [cytosol] + CoA [cytosol]. (reversible) (No2), encoded by ACSL3.
- 0.00023148 prot_O14975 [extracellular] + pmet_HMR_0425_REV [cytosol] → (4Z,7Z,10Z,13Z,16Z)-DPA [cytosol] + ATP [cytosol] + CoA [cytosol]. (reversible) (No3), encoded by SLC27A2.
- 0.00023148 prot_P33121 [extracellular] + pmet_HMR_0425_REV [cytosol] → (4Z,7Z,10Z,13Z,16Z)-DPA [cytosol] + ATP [cytosol] + CoA [cytosol]. (reversible) (No4), encoded by ACSL1.
- 0.00023148 prot_Q9ULC5 [extracellular] + pmet_HMR_0425_REV [cytosol] → (4Z,7Z,10Z,13Z,16Z)-DPA [cytosol] + ATP [cytosol] + CoA [cytosol]. (reversible) (No5), encoded by ACSL5.
- 0.0095785 prot_O95573 [extracellular] + pmet_HMR_0425 [cytosol] → (4Z,7Z,10Z,13Z,16Z)-docosapentaenoyl-CoA [cytosol] + AMP [cytosol] + PPi [cytosol]. (No2), encoded by ACSL3.
- 0.0095785 prot_O14975 [extracellular] + pmet_HMR_0425 [cytosol] → (4Z,7Z,10Z,13Z,16Z)-docosapentaenoyl-CoA [cytosol] + AMP [cytosol] + PPi [cytosol]. (No3), encoded by SLC27A2.
- 0.0095785 prot_P33121 [extracellular] + pmet_HMR_0425 [cytosol] → (4Z,7Z,10Z,13Z,16Z)-docosapentaenoyl-CoA [cytosol] + AMP [cytosol] + PPi [cytosol]. (No4), encoded by ACSL1.
- 0.0095785 prot_Q9ULC5 [extracellular] + pmet_HMR_0425 [cytosol] → (4Z,7Z,10Z,13Z,16Z)-docosapentaenoyl-CoA [cytosol] + AMP [cytosol] + PPi [cytosol]. (No5), encoded by ACSL5.
- (11Z,14Z)-eicosadienoic acid + ATP + CoA → pmet_HMR_0429 in the cytosol. (arm), encoded by ACSL4 or ACSL3 or SLC27A2 or ACSL1 or ACSL5.
- 0.0095785 prot_O60488 [extracellular] + pmet_HMR_0429 [cytosol] → (11Z,14Z)-eicosadienoyl-CoA [cytosol] + AMP [cytosol] + PPi [cytosol]. (No1), encoded by ACSL4.
- (11Z,14Z)-eicosadienoyl-CoA + AMP + PPi → pmet_HMR_0429_REV in the cytosol. (reversible) (arm), encoded by ACSL4 or ACSL3 or SLC27A2 or ACSL1 or ACSL5.
- 0.00023148 prot_O60488 [extracellular] + pmet_HMR_0429_REV [cytosol] → (11Z,14Z)-eicosadienoic acid [cytosol] + ATP [cytosol] + CoA [cytosol]. (reversible) (No1), encoded by ACSL4.
- 0.00023148 prot_O95573 [extracellular] + pmet_HMR_0429_REV [cytosol] → (11Z,14Z)-eicosadienoic acid [cytosol] + ATP [cytosol] + CoA [cytosol]. (reversible) (No2), encoded by ACSL3.
- 0.00023148 prot_O14975 [extracellular] + pmet_HMR_0429_REV [cytosol] → (11Z,14Z)-eicosadienoic acid [cytosol] + ATP [cytosol] + CoA [cytosol]. (reversible) (No3), encoded by SLC27A2.
- 0.00023148 prot_P33121 [extracellular] + pmet_HMR_0429_REV [cytosol] → (11Z,14Z)-eicosadienoic acid [cytosol] + ATP [cytosol] + CoA [cytosol]. (reversible) (No4), encoded by ACSL1.
- 0.00023148 prot_Q9ULC5 [extracellular] + pmet_HMR_0429_REV [cytosol] → (11Z,14Z)-eicosadienoic acid [cytosol] + ATP [cytosol] + CoA [cytosol]. (reversible) (No5), encoded by ACSL5.
- 0.0095785 prot_O95573 [extracellular] + pmet_HMR_0429 [cytosol] → (11Z,14Z)-eicosadienoyl-CoA [cytosol] + AMP [cytosol] + PPi [cytosol]. (No2), encoded by ACSL3.
- 0.0095785 prot_O14975 [extracellular] + pmet_HMR_0429 [cytosol] → (11Z,14Z)-eicosadienoyl-CoA [cytosol] + AMP [cytosol] + PPi [cytosol]. (No3), encoded by SLC27A2.
- 0.0095785 prot_P33121 [extracellular] + pmet_HMR_0429 [cytosol] → (11Z,14Z)-eicosadienoyl-CoA [cytosol] + AMP [cytosol] + PPi [cytosol]. (No4), encoded by ACSL1.
- 0.0095785 prot_Q9ULC5 [extracellular] + pmet_HMR_0429 [cytosol] → (11Z,14Z)-eicosadienoyl-CoA [cytosol] + AMP [cytosol] + PPi [cytosol]. (No5), encoded by ACSL5.
- (13Z,16Z)-docosadienoic acid + ATP + CoA → pmet_HMR_0433 in the cytosol. (arm), encoded by ACSL4 or ACSL3 or SLC27A2 or ACSL1 or ACSL5.
- 0.0095785 prot_O60488 [extracellular] + pmet_HMR_0433 [cytosol] → (13Z,16Z)-docosadienoyl-CoA [cytosol] + AMP [cytosol] + PPi [cytosol]. (No1), encoded by ACSL4.
- (13Z,16Z)-docosadienoyl-CoA + AMP + PPi → pmet_HMR_0433_REV in the cytosol. (reversible) (arm), encoded by ACSL4 or ACSL3 or SLC27A2 or ACSL1 or ACSL5.
- 0.00023148 prot_O60488 [extracellular] + pmet_HMR_0433_REV [cytosol] → (13Z,16Z)-docosadienoic acid [cytosol] + ATP [cytosol] + CoA [cytosol]. (reversible) (No1), encoded by ACSL4.
- 0.00023148 prot_O95573 [extracellular] + pmet_HMR_0433_REV [cytosol] → (13Z,16Z)-docosadienoic acid [cytosol] + ATP [cytosol] + CoA [cytosol]. (reversible) (No2), encoded by ACSL3.
- 0.00023148 prot_O14975 [extracellular] + pmet_HMR_0433_REV [cytosol] → (13Z,16Z)-docosadienoic acid [cytosol] + ATP [cytosol] + CoA [cytosol]. (reversible) (No3), encoded by SLC27A2.
- 0.00023148 prot_P33121 [extracellular] + pmet_HMR_0433_REV [cytosol] → (13Z,16Z)-docosadienoic acid [cytosol] + ATP [cytosol] + CoA [cytosol]. (reversible) (No4), encoded by ACSL1.
- 0.00023148 prot_Q9ULC5 [extracellular] + pmet_HMR_0433_REV [cytosol] → (13Z,16Z)-docosadienoic acid [cytosol] + ATP [cytosol] + CoA [cytosol]. (reversible) (No5), encoded by ACSL5.
- 0.0095785 prot_O95573 [extracellular] + pmet_HMR_0433 [cytosol] → (13Z,16Z)-docosadienoyl-CoA [cytosol] + AMP [cytosol] + PPi [cytosol]. (No2), encoded by ACSL3.
- 0.0095785 prot_O14975 [extracellular] + pmet_HMR_0433 [cytosol] → (13Z,16Z)-docosadienoyl-CoA [cytosol] + AMP [cytosol] + PPi [cytosol]. (No3), encoded by SLC27A2.
- 0.0095785 prot_P33121 [extracellular] + pmet_HMR_0433 [cytosol] → (13Z,16Z)-docosadienoyl-CoA [cytosol] + AMP [cytosol] + PPi [cytosol]. (No4), encoded by ACSL1.
- 0.0095785 prot_Q9ULC5 [extracellular] + pmet_HMR_0433 [cytosol] → (13Z,16Z)-docosadienoyl-CoA [cytosol] + AMP [cytosol] + PPi [cytosol]. (No5), encoded by ACSL5.
- 10,13,16-docosatrienoyl-CoA + AMP + PPi → pmet_HMR_0437 in the cytosol. (arm), encoded by ACSL4 or ACSL3 or SLC27A2 or ACSL1 or ACSL5.
- 0.00023148 prot_O60488 [extracellular] + pmet_HMR_0437 [cytosol] → 10,13,16-docosatriynoic acid [cytosol] + ATP [cytosol] + CoA [cytosol]. (No1), encoded by ACSL4.
- 10,13,16-docosatriynoic acid + ATP + CoA → pmet_HMR_0437_REV in the cytosol. (reversible) (arm), encoded by ACSL4 or ACSL3 or SLC27A2 or ACSL1 or ACSL5.
- 0.0095785 prot_O60488 [extracellular] + pmet_HMR_0437_REV [cytosol] → 10,13,16-docosatrienoyl-CoA [cytosol] + AMP [cytosol] + PPi [cytosol]. (reversible) (No1), encoded by ACSL4.
- 0.0095785 prot_O95573 [extracellular] + pmet_HMR_0437_REV [cytosol] → 10,13,16-docosatrienoyl-CoA [cytosol] + AMP [cytosol] + PPi [cytosol]. (reversible) (No2), encoded by ACSL3.
- 0.0095785 prot_O14975 [extracellular] + pmet_HMR_0437_REV [cytosol] → 10,13,16-docosatrienoyl-CoA [cytosol] + AMP [cytosol] + PPi [cytosol]. (reversible) (No3), encoded by SLC27A2.
- 0.0095785 prot_P33121 [extracellular] + pmet_HMR_0437_REV [cytosol] → 10,13,16-docosatrienoyl-CoA [cytosol] + AMP [cytosol] + PPi [cytosol]. (reversible) (No4), encoded by ACSL1.
- 0.0095785 prot_Q9ULC5 [extracellular] + pmet_HMR_0437_REV [cytosol] → 10,13,16-docosatrienoyl-CoA [cytosol] + AMP [cytosol] + PPi [cytosol]. (reversible) (No5), encoded by ACSL5.
- 0.00023148 prot_O95573 [extracellular] + pmet_HMR_0437 [cytosol] → 10,13,16-docosatriynoic acid [cytosol] + ATP [cytosol] + CoA [cytosol]. (No2), encoded by ACSL3.
- 0.00023148 prot_O14975 [extracellular] + pmet_HMR_0437 [cytosol] → 10,13,16-docosatriynoic acid [cytosol] + ATP [cytosol] + CoA [cytosol]. (No3), encoded by SLC27A2.
- 0.00023148 prot_P33121 [extracellular] + pmet_HMR_0437 [cytosol] → 10,13,16-docosatriynoic acid [cytosol] + ATP [cytosol] + CoA [cytosol]. (No4), encoded by ACSL1.
- 0.00023148 prot_Q9ULC5 [extracellular] + pmet_HMR_0437 [cytosol] → 10,13,16-docosatriynoic acid [cytosol] + ATP [cytosol] + CoA [cytosol]. (No5), encoded by ACSL5.

Subsystem: Fatty acid activation (cytosolic)